iNF518 (Fxe/biomodels): Cysteine Metabolism
Organism: Lactococcus lactis
4 reactions and 4 genes.

reaction | equation | compartment | EC | gene rule | PMID
cystathionine b lyase | L_Cystathionine + H2O → L_Homocysteine + Ammonium + Pyruvate | cytoplasm | 4.4.1.8 | llmg_1776 | -
serine O acetyltransferase | Acetyl_CoA + L_Serine ⇌ O Acetyl L serine + Coenzyme_A | cytoplasm | 2.3.1.30 | llmg_2042 | -
cysteine synthase | O Acetyl L serine + Hydrogen_sulfide → Acetate + L_Cysteine + H | cytoplasm | 2.5.1.47, 2.5.1.65 | llmg_0508 or llmg_1775 | -
Tryptophanase L cysteine | L_Cysteine + H2O → Hydrogen_sulfide + Ammonium + Pyruvate | cytoplasm | 4.4.1.1, 4.4.1.28, 4.4.1.8 | llmg_1776 | -